AGORA 1.03 Paracoccus yeei ATCC BAA-599: Oxidative phosphorylation
Organism: Paracoccus yeei ATCC BAA-599
3 reactions and 13 genes.

1. cytochrome-c oxidase (2 protons)
   2 Ferrocytochrome C + 2 H+ + 0.5 O2 → 2 Ferricytochrome c + H2O  (cytosol)
   Genes: (g.242186.CDS.3503 or g.242186.CDS.2259 or g.242186.CDS.873) or g.242186.CDS.132 or (g.242186.CDS.100 or g.242186.CDS.48 or g.242186.CDS.2800 or g.242186.CDS.537) or g.242186.CDS.546 or g.242186.CDS.348 or g.242186.CDS.859 or (g.242186.CDS.2800 or g.242186.CDS.506)

2. cytochrome-c oxidase (H+/e- = 2), EC 1.9.3.1
   2 Ferrocytochrome C [cytosol] + 6 H+ [cytosol] + 0.5 O2 [cytosol] → 2 Ferricytochrome c [cytosol] + H2O [cytosol] + 4 H+ [extracellular space]
   Genes: (g.242186.CDS.506 or g.242186.CDS.2800) and (g.242186.CDS.537 or g.242186.CDS.2800 or g.242186.CDS.48 or g.242186.CDS.100) and (g.242186.CDS.3503 or g.242186.CDS.873 or g.242186.CDS.2259) and unknown gene

3. Inorganic Diphosphatase, EC 3.6.1.1
   H2O + Diphosphate → H+ + 2 phosphate  (cytosol)
   Genes: g.242186.CDS.1808

Genes: g.242186.CDS.3503, g.242186.CDS.2259, g.242186.CDS.873, g.242186.CDS.132, g.242186.CDS.100, g.242186.CDS.48, g.242186.CDS.2800, g.242186.CDS.537, g.242186.CDS.546, g.242186.CDS.348, g.242186.CDS.859, g.242186.CDS.506, g.242186.CDS.1808